Lactobacillus reuteri TD1 (Tjmoutinho/Lactobacillus): Reactions with no subsystem (part 1 of 2)
Organism: Limosilactobacillus reuteri TD1
263 reactions and 197 genes.

1. palmitoyl-lipoteichoic acid synthesis (n=24), linked, glucose substituted, EC 2.4.1.52
   24 UDP-glucose + Palmitoyllipoteichoic acid (n=24), linked, unsubstituted ⇌ 24 UDP + Palmitoyllipoteichoic acid (n=24), linked, glucose substituted  (cytosol)
   Genes: 1358027_._3_._peg_._83 or 1358027_._3_._peg_._84

2. DNA replication
   → DNA replication  (cytosol)
   Genes: (1358027_._3_._peg_._1213 or 1358027_._3_._peg_._1330) and (1358027_._3_._peg_._1215 or 1358027_._3_._peg_._8) and 1358027_._3_._peg_._1 and 1358027_._3_._peg_._1240 and 1358027_._3_._peg_._1256 and 1358027_._3_._peg_._1518 and 1358027_._3_._peg_._2 and 1358027_._3_._peg_._333 and 1358027_._3_._peg_._339 and 1358027_._3_._peg_._5 and 1358027_._3_._peg_._6 and 1358027_._3_._peg_._671 and 1358027_._3_._peg_._834 and 1358027_._3_._peg_._839 and 1358027_._3_._peg_._840 and 1358027_._3_._peg_._849 and 1358027_._3_._peg_._863 and 1358027_._3_._peg_._867 and 1358027_._3_._peg_._868

3. GramPositiveBiomass auto biomass
   41.2914 ATP + 0.00793966 NAD + 0.00793966 NADP + 0.00793966 CoA + 0.00793966 FAD + 0.00793966 Pyridoxal phosphate + 0.00793966 S-Adenosyl-L-methionine + 0.261005 L-Glutamate + 0.00793966 Heme + 0.00793966 Mn2+ + 0.409331 Glycine + 0.00793966 Zn2+ + 0.267561 L-Alanine + 0.0424026 GTP + 0.323695 L-Lysine + 0.148326 L-Aspartate + 0.00793966 GSH + 0.00793966 Sulfate + 0.193398 L-Arginine + 0.0261242 CTP + 0.261005 L-Glutamine + 0.216753 L-Serine + 0.00793966 TPP + 0.00793966 Cu2+ + 0.113498 L-Methionine + 0.0282247 UTP + 0.00793966 Ca2+ + 0.0544956 L-Tryptophan + 0.176189 L-Phenylalanine + 41.257 H+ + 0.11104 L-Tyrosine + 0.056954 L-Cysteine + 0.00793966 Tetrahydrofolate + 0.00793966 Cl- + 0.34746 L-Leucine + 0.0164484 dATP + 0.00793966 Putrescine + 0.0819482 L-Histidine + 0.161028 L-Proline + 0.148326 L-Asparagine + 0.00793966 Co2+ + 0.307716 L-Valine + 0.186842 L-Threonine + 0.00793966 Calomide + 0.00793966 10-Formyltetrahydrofolate + 0.00793966 K+ + 0.00793966 Riboflavin + 0.0104281 dGTP + 0.00793966 Mg + 0.00793966 Spermidine + 0.270429 L-Isoleucine + 0.00793966 5-Methyltetrahydrofolate + 0.0104281 dCTP + 0.0164484 TTP + 0.00793966 Siroheme + 0.00180606 Bactoprenyl diphosphate + 0.00793966 Fe2+ + 0.00793966 fe3 + 0.00180606 tcam + 0.00793966 ACP + 0.00793966 2-Demethylmenaquinone 8 + 0.00793966 Menaquinone 8 + 0.00858713 phosphatidylethanolamine dioctadecanoyl + 0.00858713 Phosphatidylglycerol dioctadecanoyl + 0.00793966 Ubiquinone-8 + 0.00180606 Peptidoglycan polymer (n subunits) + 0.00180606 glycerol teichoic acid (n=45), linked, unsubstituted + 0.00180606 glycerol teichoic acid (n=45), linked, D-ala substituted + 0.00180606 glycerol teichoic acid (n=45), linked, glucose substituted + 0.00858713 Diisoheptadecanoylphosphatidylethanolamine + 0.00858713 Dianteisoheptadecanoylphosphatidylethanolamine + 0.00858713 Diisoheptadecanoylphosphatidylglycerol + 0.00858713 Dianteisoheptadecanoylphosphatidylglycerol + 0.00180606 Stearoyllipoteichoic acid (n=24), linked, unsubstituted + 0.00180606 Isoheptadecanoyllipoteichoic acid (n=24), linked, unsubstituted + 0.00180606 Anteisoheptadecanoyllipoteichoic acid (n=24), linked, unsubstituted + 0.00180606 Stearoyllipoteichoic acid (n=24), linked, glucose substituted + 0.00180606 Isoheptadecanoyllipoteichoic acid (n=24), linked, glucose substituted + 0.00180606 Anteisoheptadecanoyllipoteichoic acid (n=24), linked, glucose substituted + 0.00180606 Stearoyllipoteichoic acid (n=24), linked, N-acetyl-D-glucosamine + 0.00180606 Isoheptadecanoyllipoteichoic acid (n=24), linked, N-acetyl-D-glucosamine + 0.00180606 Anteisoheptadecanoyllipoteichoic acid (n=24), linked, N-acetyl-D-glucosamine + 0.00180606 Stearoyllipoteichoic acid (n=24), linked, D-alanine substituted + 0.00180606 Isoheptadecanoyllipoteichoic acid (n=24), linked, D-alanine substituted + 0.00180606 Anteisoheptadecanoyllipoteichoic acid (n=24), linked, D-alanine substituted + 0.00858713 Stearoylcardiolipin (B. subtilis) + 0.00858713 Isoheptadecanoylcardiolipin (B. subtilis) + 0.00858713 Anteisoheptadecanoylcardiolipin (B. subtilis) + Protein biosynthesis + DNA replication + RNA transcription → 45.354 H2O + 41.257 ADP + 41.2491 Phosphate + 0.184899 PPi + 0.00793966 Dimethylbenzimidazole + 0.00793966 Cobinamide + Biomass + 0.00793966 apo-ACP + 0.00722423 Peptidoglycan polymer (n-1 subunits)  (cytosol)

4. Peptidoglycan subunit synthesis
   Undecaprenyl-diphospho-N-acetylmuramoyl--N-acetylglucosamine-L-ala-D-glu-meso-2-6-diaminopimeloyl-D-ala-D-ala + Peptidoglycan polymer (n-1 subunits) ⇌ Bactoprenyl diphosphate + Peptidoglycan polymer (n subunits)  (cytosol)
   Genes: 1358027_._3_._peg_._1359 or 1358027_._3_._peg_._951

5. Teichoic acid (unsubstituted) export, EC 3.6.3.40
   Prenol-45n teichoic acid + Peptidoglycan polymer (n-1 subunits) → H+ + Undecaprenylphosphate + glycerol teichoic acid (n=45), linked, unsubstituted  (cytosol)

6. Teichoic acid (glucose substituted) export, EC 3.6.3.40
   Prenol-45n teichoic acid-glucose substituted + Peptidoglycan polymer (n-1 subunits) → H+ + Undecaprenylphosphate + glycerol teichoic acid (n=45), linked, glucose substituted  (cytosol)

7. Teichoic acid (D-alanine substituted) export, EC 3.6.3.40
   Prenol-45n teichoic acid-alanine substituted + Peptidoglycan polymer (n-1 subunits) → H+ + Undecaprenylphosphate + glycerol teichoic acid (n=45), linked, D-ala substituted  (cytosol)

8. aminopeptidase, EC 3.4.13.18
   H2O + gly-asp-L ⇌ Glycine + L-Aspartate  (cytosol)
   Genes: 1358027_._3_._peg_._1471 or 1358027_._3_._peg_._1271

9. Gly-Phe aminopeptidase, EC 3.4.11.2
   H2O + Gly-Phe ⇌ Glycine + L-Phenylalanine  (cytosol)
   Genes: 1358027_._3_._peg_._1471 or 1358027_._3_._peg_._1271

10. aminopeptidase, EC 3.4.13.18
   H2O + L-alanylglycine ⇌ Glycine + L-Alanine  (cytosol)
   Genes: 1358027_._3_._peg_._1471 or 1358027_._3_._peg_._1271

11. Gly-Try aminopeptidase, EC 3.4.11.2
   H2O + Gly-Tyr ⇌ Glycine + L-Tyrosine  (cytosol)
   Genes: 1358027_._3_._peg_._1471 or 1358027_._3_._peg_._1271

12. aminopeptidase, EC 3.4.13.18
   H2O + Gly-Gln ⇌ Glycine + L-Glutamine  (cytosol)
   Genes: 1358027_._3_._peg_._1471 or 1358027_._3_._peg_._1271

13. Gly-Cys aminopeptidase, EC 3.4.11.2
   H2O + Gly-Cys ⇌ Glycine + L-Cysteine  (cytosol)
   Genes: 1358027_._3_._peg_._1471 or 1358027_._3_._peg_._1271

14. methionyl aminopeptidase
   H2O + gly-glu-L ⇌ L-Glutamate + Glycine  (cytosol)
   Genes: 1358027_._3_._peg_._1471 or 1358027_._3_._peg_._1271

15. 10-Formyltetrahydrofolate:L-glutamate ligase (ADP-forming), EC 6.3.2.12, 6.3.2.17
   ATP + L-Glutamate + 10-Formyltetrahydrofolate → ADP + Phosphate + H+ + 10-Formyl-THF-L-glutamate  (cytosol)
   Genes: (1358027_._3_._peg_._1367 or 1358027_._3_._peg_._525) and (1358027_._3_._peg_._1367 or 1358027_._3_._peg_._525)

16. methionyl aminopeptidase
   H2O + ala-L-glu-L ⇌ L-Glutamate + L-Alanine  (cytosol)
   Genes: 1358027_._3_._peg_._1471 or 1358027_._3_._peg_._1271

17. 4-Hydroxy-L-glutamate:2-oxoglutarate aminotransferase, EC 2.6.1.23
   2-Oxoglutarate + 4-Hydroxy-L-glutamate ⇌ L-Glutamate + 4-Hydroxy-2-oxoglutarate  (cytosol)
   Genes: 1358027_._3_._peg_._1469 or 1358027_._3_._peg_._1969 or 1358027_._3_._peg_._643

18. ATP:L-glutamate 1-phosphotransferase, EC 2.7.2.13
   ATP + L-Glutamate + H+ ⇌ ADP + L-Glutamyl 1-phosphate  (cytosol)
   Genes: 1358027_._3_._peg_._400

19. methionyl aminopeptidase
   H2O + ala-L-Thr-L ⇌ L-Alanine + L-Threonine  (cytosol)
   Genes: 1358027_._3_._peg_._1471 or 1358027_._3_._peg_._1271

20. aminopeptidase, EC 3.4.13.18
   H2O + Ala-Gln ⇌ L-Alanine + L-Glutamine  (cytosol)
   Genes: 1358027_._3_._peg_._1471 or 1358027_._3_._peg_._1271

21. aminopeptidase, EC 3.4.13.18
   H2O + ala-L-asp-L ⇌ L-Alanine + L-Aspartate  (cytosol)
   Genes: 1358027_._3_._peg_._1471 or 1358027_._3_._peg_._1271

22. aminopeptidase, EC 3.4.13.18
   H2O + Ala-His ⇌ L-Alanine + L-Histidine  (cytosol)
   Genes: 1358027_._3_._peg_._1471 or 1358027_._3_._peg_._1271

23. methionyl aminopeptidase
   H2O + H+ + met-L-ala-L ⇌ L-Alanine + L-Methionine  (cytosol)
   Genes: 1358027_._3_._peg_._1471 or 1358027_._3_._peg_._1271

24. aminopeptidase, EC 3.4.13.18
   H2O + Gly-Met ⇌ Glycine + L-Methionine  (cytosol)
   Genes: 1358027_._3_._peg_._1471 or 1358027_._3_._peg_._1271

25. Gly-Leu aminopeptidase, EC 3.4.11.2
   H2O + Gly-Leu ⇌ Glycine + L-Leucine  (cytosol)
   Genes: 1358027_._3_._peg_._1471 or 1358027_._3_._peg_._1271

26. Glycodeoxycholate amidohydrolase, EC 3.5.1.24
   H2O + Glycodeoxycholate ⇌ Glycine + Deoxycholate  (cytosol)
   Genes: 1358027_._3_._peg_._1382 or 1358027_._3_._peg_._1521

27. methionyl aminopeptidase
   H2O + gly-asn-L ⇌ Glycine + L-Asparagine  (cytosol)
   Genes: 1358027_._3_._peg_._1471 or 1358027_._3_._peg_._1271

28. Taurodeoxycholate amidohydrolase, EC 3.5.1.24
   H2O + Taurodeoxycholate ⇌ Taurine + Deoxycholate  (cytosol)
   Genes: 1358027_._3_._peg_._1382 or 1358027_._3_._peg_._1521

29. thiazole phosphate synthesis
   ATP + L-Tyrosine + L-Cysteine + 1-deoxy-D-xylulose5-phosphate → H2O + CO2 + PPi + AMP + L-Alanine + 2 H+ + 4-Methyl-5--2-phosphoethyl-thiazole + 4-Hydroxy-benzylalcohol  (cytosol)
   Genes: 1358027_._3_._peg_._628

30. ATP:guanidinoethyyl-methyl-phosphate phosphotransferase, EC 2.7.3.7
   ATP + Guanidinoethyl methyl phosphate ⇌ ADP + H+ + N'-Phosphoguanidinoethyl methyl phosphate  (cytosol)
   Genes: 1358027_._3_._peg_._344

31. O-Succinylbenzoyl-CoA 1,4-dihydroxy-2-naphthoate-lyase, EC 4.1.3.36
   Succinylbenzoyl-CoA → CoA + 1-4-Dihydroxy-2-naphthoate  (cytosol)
   Genes: 1358027_._3_._peg_._915

32. ATP:D-ribose-5-phosphate 1-phosphotransferase, EC 2.7.1.18
   ATP + H+ + ribose-5-phosphate ⇌ ADP + Ribose 1,5-bisphosphate  (cytosol)
   Genes: 1358027_._3_._peg_._473

33. isopentadecanoyl-lipoteichoic acid synthesis (n=24), linked, glucose substituted, EC 2.4.1.52
   24 UDP-glucose + Isopentadecanoyllipoteichoic acid (n=24), linked, unsubstituted ⇌ 24 UDP + Isopentadecanoyllipoteichoic acid (n=24), linked, glucose substituted  (cytosol)
   Genes: 1358027_._3_._peg_._83 or 1358027_._3_._peg_._84

34. rxn03463, EC 2.4.99.8
   CMP-N-acetylneuraminate + GT1a ⇌ CMP + H+ + GQ1  (cytosol)
   Genes: 1358027_._3_._peg_._1264

35. Lactose galactohydrolase, EC 3.2.1.108, 3.2.1.23
   H2O + LACT ⇌ D-Glucose + Galactose  (cytosol)
   Genes: 1358027_._3_._peg_._294 or 1358027_._3_._peg_._1151 or 1358027_._3_._peg_._295 or 1358027_._3_._peg_._1151

36. Maltodextrin glucosidase (maltopentaose)
   H2O + Maltopentaose ⇌ D-Glucose + Maltotetraose  (cytosol)
   Genes: 1358027_._3_._peg_._87

37. Maltodextrin glucosidase (maltohexaose)
   H2O + Maltohexaose ⇌ D-Glucose + Maltopentaose  (cytosol)
   Genes: 1358027_._3_._peg_._87

38. Maltodextrin glucosidase (maltotetraose)
   H2O + Maltotetraose ⇌ D-Glucose + Amylotriose  (cytosol)
   Genes: 1358027_._3_._peg_._87

39. D-glucose aldose-ketose-isomerase, EC 5.3.1.5
   D-Glucose ⇌ D-Fructose  (cytosol)
   Genes: 1358027_._3_._peg_._434

40. ATP:D-fructose 6-phosphotransferase, EC 2.7.1.1, 2.7.1.4
   ATP + D-Fructose ⇌ ADP + H+ + D-fructose-6-phosphate  (cytosol)
   Genes: 1358027_._3_._peg_._939

41. ITP:D-fructose-6-phosphate 1-phosphotransferase, EC 2.7.1.11
   ITP + D-fructose-6-phosphate ⇌ H+ + IDP + D-fructose-1,6-bisphosphate  (cytosol)
   Genes: 1358027_._3_._peg_._1381 or 1358027_._3_._peg_._1570

42. UTP:D-fructose-6-phosphate 1-phosphotransferase, EC 2.7.1.11
   UTP + D-fructose-6-phosphate ⇌ UDP + H+ + D-fructose-1,6-bisphosphate  (cytosol)
   Genes: 1358027_._3_._peg_._1381 or 1358027_._3_._peg_._1570

43. ADP:D-fructose-6-phosphate 1-phosphotransferase, EC 2.7.1.146
   ADP + D-fructose-6-phosphate ⇌ AMP + 2 H+ + D-fructose-1,6-bisphosphate  (cytosol)
   Genes: 1358027_._3_._peg_._1377 or 1358027_._3_._peg_._418

44. CTP:D-fructose-6-phosphate 1-phosphotransferase, EC 2.7.1.11
   CTP + D-fructose-6-phosphate ⇌ H+ + CDP + D-fructose-1,6-bisphosphate  (cytosol)
   Genes: 1358027_._3_._peg_._1381 or 1358027_._3_._peg_._1570

45. D-glucose-6-phosphate aldose-ketose-isomerase, EC 5.3.1.9
   D-glucose-6-phosphate ⇌ D-fructose-6-phosphate  (cytosol)
   Genes: 1358027_._3_._peg_._434

46. beta-D-fructose-2,6-bisphosphate 2-phosphohydrolase, EC 3.1.3.46
   H2O + D-Fructose 2,6-bisphosphate ⇌ Phosphate + 2 H+ + D-fructose-6-phosphate  (cytosol)
   Genes: 1358027_._3_._peg_._1070

47. Maltodextrin glucosidase (maltoheptaose)
   H2O + Maltoheptaose ⇌ D-Glucose + Maltohexaose  (cytosol)
   Genes: 1358027_._3_._peg_._87

48. Gal-beta1->3GalNAc-beta1->4Gal-beta1->4Glc-beta1->1'Cer galactohydrolase, EC 3.2.1.23
   H2O + GA1 ⇌ Galactose + GA2  (cytosol)
   Genes: 1358027_._3_._peg_._1151

49. ATP:nucleoside-phosphate phosphotransferase, EC 2.7.4.4
   ATP + Nucleoside phosphate ⇌ ADP + NDP  (cytosol)
   Genes: 1358027_._3_._peg_._1259 or 1358027_._3_._peg_._1726

50. myristoyl-lipoteichoic acid synthesis (n=24), unlinked, D-alanine substituted
   24 ATP + 24 D-Alanine + Myristoyllipoteichoic acid (n=24), linked, unsubstituted → 24 PPi + 24 AMP + 50 H+ + Myristoyllipoteichoic acid (n=24), linked, D-alanine substituted  (cytosol)
   Genes: 1358027_._3_._peg_._254

51. L-Serine hydro-lyase (adding homocysteine), EC 4.2.1.22
   L-Serine + Homocysteine ⇌ H2O + Cystathionine  (cytosol)
   Genes: 1358027_._3_._peg_._1636 or 1358027_._3_._peg_._1636

52. diacylglycerol kinase (n-C14:1), EC 2.7.1.107
   ATP + 1,2-Diacyl-sn-glycerol ditetradec-7-enoyl ⇌ ADP + 1,2-ditetradec-7-enoyl-sn-glycerol 3-phosphate  (cytosol)
   Genes: 1358027_._3_._peg_._822

53. CDP-diacylglycerol synthetase (n-C14:1), EC 2.7.7.41
   CTP + 1,2-ditetradec-7-enoyl-sn-glycerol 3-phosphate ⇌ PPi + H+ + CDP-1,2-ditetradec-7-enoylglycerol  (cytosol)
   Genes: 1358027_._3_._peg_._777

54. Phosphatidylglycerol synthase (n-C14:1), EC 2.7.8.5
   Glycerol-3-phosphate + CDP-1,2-ditetradec-7-enoylglycerol ⇌ CMP + Phosphatidylglycerophosphate ditetradec-7-enoyl  (cytosol)
   Genes: 1358027_._3_._peg_._536

55. anteisoheptadecanoyl-Diacylglycerol kinase, EC 2.7.1.107
   ATP + 1,2-Dianteisoheptadecanoyl-sn-glycerol ⇌ ADP + 1,2-dianteisoheptadecanoyl-sn-glycerol 3-phosphate  (cytosol)
   Genes: 1358027_._3_._peg_._822

56. anteisoheptadecanoyl-phosphatidate cytidylyltransferase, EC 2.7.7.41
   CTP + 1,2-dianteisoheptadecanoyl-sn-glycerol 3-phosphate ⇌ PPi + H+ + CDP-1,2-dianteisoheptadecanoylglycerol  (cytosol)
   Genes: 1358027_._3_._peg_._777

57. anteisoheptadecanoyl-CDPdiacylglycerol:sn-glycerol-3-phosphate 3-phosphatidyltransferase, EC 2.7.8.5
   Glycerol-3-phosphate + CDP-1,2-dianteisoheptadecanoylglycerol ⇌ CMP + Dianteisoheptadecanoylphosphatidylglycerophosphate  (cytosol)
   Genes: 1358027_._3_._peg_._536

58. anteisoheptadecanoyl-Phosphatidylglycerophosphate phosphohydrolase, EC 3.1.3.27
   H2O + Dianteisoheptadecanoylphosphatidylglycerophosphate → Phosphate + H+ + Dianteisoheptadecanoylphosphatidylglycerol  (cytosol)

59. anteisoheptadecanoyl-cardiolipin synthase
   2 Dianteisoheptadecanoylphosphatidylglycerol → Glycerol + Anteisoheptadecanoylcardiolipin (B. subtilis)  (cytosol)

60. Glycerophosphodiester phosphodiesterase (Glycerophosphoglycerol), EC 3.1.4.46
   H2O + Glycerophosphoglycerol ⇌ H+ + Glycerol-3-phosphate + Glycerol  (cytosol)
   Genes: 1358027_._3_._peg_._71

61. isopentadecanoyl-CDPdiacylglycerol:sn-glycerol-3-phosphate 3-phosphatidyltransferase, EC 2.7.8.5
   Glycerol-3-phosphate + CDP-1,2-diisopentadecanoylglycerol ⇌ CMP + Diisopentadecanoylphosphatidylglycerophosphate  (cytosol)
   Genes: 1358027_._3_._peg_._536

62. anteisopentadecanoyl-CDPdiacylglycerol:sn-glycerol-3-phosphate 3-phosphatidyltransferase, EC 2.7.8.5
   Glycerol-3-phosphate + CDP-1,2-dianteisopentadecanoylglycerol ⇌ CMP + Dianteisopentadecanoylphosphatidylglycerophosphate  (cytosol)
   Genes: 1358027_._3_._peg_._536

63. Phosphatidylglycerol synthase (n-C16:0), EC 2.7.8.5
   Glycerol-3-phosphate + CDP-1,2-dihexadecanoylglycerol ⇌ CMP + Phosphatidylglycerophosphate dihexadecanoyl  (cytosol)
   Genes: 1358027_._3_._peg_._536

64. Phosphatidylglycerol synthase (n-C18:1), EC 2.7.8.5
   Glycerol-3-phosphate + CDP-1,2-dioctadec-11-enoylglycerol ⇌ CMP + Phosphatidylglycerophosphate dioctadec-11-enoyl  (cytosol)
   Genes: 1358027_._3_._peg_._536

65. isohexadecanoyl-CDPdiacylglycerol:sn-glycerol-3-phosphate 3-phosphatidyltransferase, EC 2.7.8.5
   Glycerol-3-phosphate + CDP-1,2-diisohexadecanoylglycerol ⇌ CMP + Diisohexadecanoylphosphatidylglycerophosphate  (cytosol)
   Genes: 1358027_._3_._peg_._536

66. Phosphatidylglycerol synthase (n-C18:0), EC 2.7.8.5
   Glycerol-3-phosphate + CDP-1,2-dioctadecanoylglycerol ⇌ CMP + Phosphatidylglycerophosphate dioctadecanoyl  (cytosol)
   Genes: 1358027_._3_._peg_._536

67. Phosphatidylglycerol synthase (n-C14:0), EC 2.7.8.5
   Glycerol-3-phosphate + CDP-1,2-ditetradecanoylglycerol ⇌ CMP + Phosphatidylglycerophosphate ditetradecanoyl  (cytosol)
   Genes: 1358027_._3_._peg_._536

68. isoheptadecanoyl-CDPdiacylglycerol:sn-glycerol-3-phosphate 3-phosphatidyltransferase, EC 2.7.8.5
   Glycerol-3-phosphate + CDP-1,2-diisoheptadecanoylglycerol ⇌ CMP + Diisoheptadecanoylphosphatidylglycerophosphate  (cytosol)
   Genes: 1358027_._3_._peg_._536

69. isoheptadecanoyl-Phosphatidylglycerophosphate phosphohydrolase, EC 3.1.3.27
   H2O + Diisoheptadecanoylphosphatidylglycerophosphate → Phosphate + H+ + Diisoheptadecanoylphosphatidylglycerol  (cytosol)

70. isoheptadecanoyl-cardiolipin synthase
   2 Diisoheptadecanoylphosphatidylglycerol → Glycerol + Isoheptadecanoylcardiolipin (B. subtilis)  (cytosol)

71. isotetradecanoyl-CDPdiacylglycerol:sn-glycerol-3-phosphate 3-phosphatidyltransferase, EC 2.7.8.5
   Glycerol-3-phosphate + CDP-1,2-diisotetradecanoylglycerol ⇌ CMP + Diisotetradecanoylphosphatidylglycerophosphate  (cytosol)
   Genes: 1358027_._3_._peg_._536

72. Phosphatidylglycerol synthase (n-C12:0), EC 2.7.8.5
   Glycerol-3-phosphate + CDP-1,2-didodecanoylglycerol ⇌ CMP + Phosphatidylglycerophosphate didodecanoyl  (cytosol)
   Genes: 1358027_._3_._peg_._536

73. Phosphatidylglycerol synthase (n-C16:1), EC 2.7.8.5
   Glycerol-3-phosphate + CDP-1,2-dihexadec-9-enoylglycerol ⇌ CMP + Phosphatidylglycerophosphate dihexadec-9-enoyl  (cytosol)
   Genes: 1358027_._3_._peg_._536

74. isoheptadecanoyl-glycerol-3-phosphate O-acyltransferase, EC 2.3.1.15
   Glycerol-3-phosphate + fa11coa → CoA + 1-isoheptadecanoyl-sn-glycerol 3-phosphate  (cytosol)

75. isoheptadecanoyl-1-acylglycerol-3-phosphate O-acyltransferase, EC 2.3.1.51
   fa11coa + 1-isoheptadecanoyl-sn-glycerol 3-phosphate → CoA + H+ + 1,2-diisoheptadecanoyl-sn-glycerol 3-phosphate  (cytosol)

76. isoheptadecanoyl-Diacylglycerol kinase, EC 2.7.1.107
   ATP + 1,2-Diisoheptadecanoyl-sn-glycerol ⇌ ADP + 1,2-diisoheptadecanoyl-sn-glycerol 3-phosphate  (cytosol)
   Genes: 1358027_._3_._peg_._822

77. isoheptadecanoyl-phosphatidate cytidylyltransferase, EC 2.7.7.41
   CTP + 1,2-diisoheptadecanoyl-sn-glycerol 3-phosphate ⇌ PPi + H+ + CDP-1,2-diisoheptadecanoylglycerol  (cytosol)
   Genes: 1358027_._3_._peg_._777

78. isoheptadecanoyl-CDPdiacylglycerol-serine O-phosphatidyltransferase, EC 2.7.8.8
   L-Serine + CDP-1,2-diisoheptadecanoylglycerol → CMP + 2 H+ + Diisoheptadecanoylphosphatidylserine  (cytosol)

79. isoheptadecanoyl-phosphatidylserine decarboxylase, EC 4.1.1.65
   2 H+ + Diisoheptadecanoylphosphatidylserine → CO2 + Diisoheptadecanoylphosphatidylethanolamine  (cytosol)

80. Lysophospholipase L2 (2-acylglycerophosphotidate, n-C18:0), EC 3.1.1.5
   2 H+ + Glycerol-3-phosphate + ocdca → H2O + 2-octadecanoyl-sn-glycerol 3-phosphate  (cytosol)

81. Phospholipase A1 (phosphatidate, n-C18:0) (periplasm), EC 3.1.1.32
   H+ + ocdca + 2-octadecanoyl-sn-glycerol 3-phosphate → H2O + 1,2-dioctadecanoyl-sn-glycerol 3-phosphate  (cytosol)

82. CDP-diacylglycerol synthetase (n-C18:0), EC 2.7.7.41
   CTP + 1,2-dioctadecanoyl-sn-glycerol 3-phosphate ⇌ PPi + H+ + CDP-1,2-dioctadecanoylglycerol  (cytosol)
   Genes: 1358027_._3_._peg_._777

83. diacylglycerol kinase (n-C18:0), EC 2.7.1.107
   ATP + 1,2-Diacyl-sn-glycerol dioctadecanoyl ⇌ ADP + 1,2-dioctadecanoyl-sn-glycerol 3-phosphate  (cytosol)
   Genes: 1358027_._3_._peg_._822

84. anteisoheptadecanoyl-glycerol-3-phosphate O-acyltransferase, EC 2.3.1.15
   Glycerol-3-phosphate + fa12coa → CoA + 1-anteisoheptadecanoyl-sn-glycerol 3-phosphate  (cytosol)

85. anteisoheptadecanoyl-1-acylglycerol-3-phosphate O-acyltransferase, EC 2.3.1.51
   fa12coa + 1-anteisoheptadecanoyl-sn-glycerol 3-phosphate → CoA + H+ + 1,2-dianteisoheptadecanoyl-sn-glycerol 3-phosphate  (cytosol)

86. anteisoheptadecanoyl-CDPdiacylglycerol-serine O-phosphatidyltransferase, EC 2.7.8.8
   L-Serine + CDP-1,2-dianteisoheptadecanoylglycerol → CMP + 2 H+ + Dianteisoheptadecanoylphosphatidylserine  (cytosol)

87. anteisoheptadecanoyl-phosphatidylserine decarboxylase, EC 4.1.1.65
   2 H+ + Dianteisoheptadecanoylphosphatidylserine → CO2 + Dianteisoheptadecanoylphosphatidylethanolamine  (cytosol)

88. O3-acetyl-L-serine:thiosulfate 2-amino-2-carboxyethyltransferase (reducing, L-cysteine-forming), EC 2.5.1.47, 2.5.1.49
   H2S2O3 + O-Acetyl-L-serine + trdrd → Acetate + H+ + Sulfite + L-Cysteine + trdox  (cytosol)
   Genes: 1358027_._3_._peg_._1823

89. citrate oxaloacetate-lyase (forming acetate from the pro-S carboxymethyl group of citrate), EC 4.1.3.6
   Citrate ⇌ Acetate + Oxaloacetate  (cytosol)
   Genes: 1358027_._3_._peg_._1603 or 1358027_._3_._peg_._1602 or 1358027_._3_._peg_._1604

90. NADH dehydrogenase (menaquinone-8 & 0 protons), EC 1.6.5.3
   NADH + H+ + Menaquinone 8 → NAD + Menaquinol 8  (cytosol)
   Genes: 1358027_._3_._peg_._524

91. quinone reductase, EC 1.6.5.2, 1.6.5.3
   NADH + H+ + 2-Demethylmenaquinone 8 ⇌ NAD + 2-Demethylmenaquinol 8  (cytosol)
   Genes: 1358027_._3_._peg_._524

92. rxn03185, EC 2.4.99.8
   CMP-N-acetylneuraminate + GD1a ⇌ CMP + H+ + GT1b  (cytosol)
   Genes: 1358027_._3_._peg_._1264

93. rxn02687, EC 1.1.1.379, 1.2.1.-
   NAD + (R)-Mandelate ⇌ NADH + H+ + Benzoylformate  (cytosol)
   Genes: 1358027_._3_._peg_._644

94. 2-Aryl-2-methylmalonate carboxy-lyase, EC 4.1.1.76
   H+ + 2-Aryl-2-methylmalonate ⇌ CO2 + 2-Arylpropionate  (cytosol)
   Genes: 1358027_._3_._peg_._508

95. ATP:sedoheptulose 1-phosphotransferase, EC 2.7.1.3
   ATP + Volemulose ⇌ ADP + Sedoheptulose 1-phosphate  (cytosol)
   Genes: 1358027_._3_._peg_._1706

96. reduced-riboflavin:NAD+ oxidoreductase, EC 1.5.1.30, 1.5.1.41
   NADH + 2 H+ + Riboflavin ⇌ NAD + Reduced riboflavin  (cytosol)
   Genes: 1358027_._3_._peg_._1267

97. 2-Acetolactate carboxy-lyase, EC 4.1.1.5
   H+ + ALCTT → CO2 + ACTN  (cytosol)
   Genes: 1358027_._3_._peg_._136

98. NAD kinase (dTTP), EC 2.7.1.23
   NAD + TTP ⇌ NADP + H+ + dTDP  (cytosol)
   Genes: 1358027_._3_._peg_._594

99. methionyl aminopeptidase
   H2O + gly-pro-L → Glycine + L-Proline  (cytosol)
   Genes: 1358027_._3_._peg_._1471 or 1358027_._3_._peg_._1271

100. lactate oxidation, EC 1.1.2.3
   L-Lactate + Ubiquinone-8 → Pyruvate + Ubiquinol-8  (cytosol)
   Genes: 1358027_._3_._peg_._1362 or 1358027_._3_._peg_._1479 or 1358027_._3_._peg_._1609 or 1358027_._3_._peg_._1938 or 1358027_._3_._peg_._197 or 1358027_._3_._peg_._799 or 1358027_._3_._peg_._938

101. 2-Acetolactate pyruvate-lyase (carboxylating), EC 2.2.1.6
   TPP + ALCTT ⇌ Pyruvate + 2-Hydroxyethyl-ThPP  (cytosol)
   Genes: 1358027_._3_._peg_._135

102. isopentadecanoyl-Diacylglycerol kinase, EC 2.7.1.107
   ATP + 1,2-Diisopentadecanoyl-sn-glycerol ⇌ ADP + 1,2-diisopentadecanoyl-sn-glycerol 3-phosphate  (cytosol)
   Genes: 1358027_._3_._peg_._822

103. isopentadecanoyl-phosphatidate cytidylyltransferase, EC 2.7.7.41
   CTP + 1,2-diisopentadecanoyl-sn-glycerol 3-phosphate ⇌ PPi + H+ + CDP-1,2-diisopentadecanoylglycerol  (cytosol)
   Genes: 1358027_._3_._peg_._777

104. Biuret amidohydrolase, EC 3.5.1.84
   H2O + H+ + Biuret ⇌ CO2 + NH3 + Urea  (cytosol)
   Genes: 1358027_._3_._peg_._1310 or 1358027_._3_._peg_._655

105. diacylglycerol kinase (n-C18:1), EC 2.7.1.107
   ATP + 1,2-Diacyl-sn-glycerol dioctadec-11-enoyl ⇌ ADP + 1,2-dioctadec-11-enoyl-sn-glycerol 3-phosphate  (cytosol)
   Genes: 1358027_._3_._peg_._822

106. CDP-diacylglycerol synthetase (n-C18:1), EC 2.7.7.41
   CTP + 1,2-dioctadec-11-enoyl-sn-glycerol 3-phosphate ⇌ PPi + H+ + CDP-1,2-dioctadec-11-enoylglycerol  (cytosol)
   Genes: 1358027_._3_._peg_._777

107. diacylglycerol kinase (n-C16:0), EC 2.7.1.107
   ATP + 1,2-Diacyl-sn-glycerol dihexadecanoyl ⇌ ADP + 1,2-dihexadecanoyl-sn-glycerol 3-phosphate  (cytosol)
   Genes: 1358027_._3_._peg_._822

108. CDP-diacylglycerol synthetase (n-C16:0), EC 2.7.7.41
   CTP + 1,2-dihexadecanoyl-sn-glycerol 3-phosphate ⇌ PPi + H+ + CDP-1,2-dihexadecanoylglycerol  (cytosol)
   Genes: 1358027_._3_._peg_._777

109. isopentadecanoyl-lipoteichoic acid synthesis (n=24), unlinked, D-alanine substituted
   24 ATP + 24 D-Alanine + Isopentadecanoyllipoteichoic acid (n=24), linked, unsubstituted → 24 PPi + 24 AMP + 48 H+ + Isopentadecanoyllipoteichoic acid (n=24), linked, D-alanine substituted  (cytosol)
   Genes: 1358027_._3_._peg_._254

110. 14-methyl-trans-pentadec-2-enoyl-ACP:NAD+ oxidoreductase (A-specific), EC 1.3.1.0
   NADH + H+ + 14-methyl-trans-pentadec-2-enoyl-ACP → NAD + 14-methyl-pentadecanoyl-ACP  (cytosol)
   Genes: 1358027_._3_._peg_._1016

111. Undecaprenyl-diphospho-N-acetylmuramoyl-(N-acetylglucosamine)-, EC 6.3.1.2
   ATP + NH3 + Undecaprenyl-diphospho-N-acetylmuramoyl-(N-acetylglucosamine)-L-alanyl-D-glutamyl-L-lysyl-D-alanyl-D-alanine → ADP + Phosphate + H+ + Undecaprenyl-diphospho-N-acetylmuramoyl-(N-acetylglucosamine)-L-alanyl-D-glutaminyl-L-lysyl-D-alanyl-D-alanine  (cytosol)
   Genes: 1358027_._3_._peg_._1288

112. 10-methyl-trans-undec-2-enoyl-ACP:NAD+ oxidoreductase (A-specific), EC 1.3.1.0
   NADH + H+ + 10-methyl-trans-undec-2-enoyl-ACP → NAD + 10-methyl-undecanoyl-ACP  (cytosol)
   Genes: 1358027_._3_._peg_._1016

113. 6-methyl-trans-hept-2-enoyl-ACP:NAD+ oxidoreductase (A-specific), EC 1.3.1.0
   NADH + H+ + 6-methyl-trans-hept-2-enoyl-ACP → NAD + 6-methyl-heptanoyl-ACP  (cytosol)
   Genes: 1358027_._3_._peg_._1016

114. guanylate kinase (GMP:dATP)
   H+ + dATP + GMP ⇌ GDP + dADP  (cytosol)
   Genes: 1358027_._3_._peg_._1259 or 1358027_._3_._peg_._1726

115. rxn03282, EC 1.1.1.1
   NAD + 5beta-Cholestane-3alpha,7alpha,26-triol ⇌ NADH + H+ + 3alpha,7alpha-Dihydroxy-5beta-cholestan-26-al  (cytosol)
   Genes: 1358027_._3_._peg_._1568 or 1358027_._3_._peg_._1615 or 1358027_._3_._peg_._1684 or 1358027_._3_._peg_._328

116. Isomaltose 6-alpha-D-glucanohydrolase, EC 3.2.1.10
   H2O + Brachiose → 2 D-Glucose  (cytosol)
   Genes: 1358027_._3_._peg_._87

117. RNA transcription
   → RNA transcription  (cytosol)
   Genes: 1358027_._3_._peg_._1241 and 1358027_._3_._peg_._1530 and 1358027_._3_._peg_._1563 and 1358027_._3_._peg_._1564 and 1358027_._3_._peg_._1982 and 1358027_._3_._peg_._21 and 1358027_._3_._peg_._22 and 1358027_._3_._peg_._782 and 1358027_._3_._peg_._828

118. 3-Phospho-D-erythronate hydro-lyase, EC 4.2.1.11
   3-Phospho-D-erythronate ⇌ H2O + Phosphoenol-4-deoxy-3-tetrulosonate  (cytosol)
   Genes: 1358027_._3_._peg_._51

119. N-Methylhexanamide amidohydrolase, EC 3.5.1.39
   H2O + N-Methylhexanamide ⇌ Methanamine + Hexanoate  (cytosol)
   Genes: 1358027_._3_._peg_._537

120. alpha-D-Hexose 1-phosphate 1,6-phosphomutase, EC 5.4.2.2
   alpha-D-Hexose 1-phosphate ⇌ alpha-D-Hexose 6-phosphate  (cytosol)
   Genes: 1358027_._3_._peg_._62

121. isotetradecanoyl-lipoteichoic acid synthesis (n=24), unlinked, D-alanine substituted
   24 ATP + 24 D-Alanine + Isotetradecanoyllipoteichoic acid (n=24), linked, unsubstituted → 24 PPi + 24 AMP + 48 H+ + Isotetradecanoyllipoteichoic acid (n=24), linked, D-alanine substituted  (cytosol)
   Genes: 1358027_._3_._peg_._254

122. aminopeptidase, EC 3.4.13.18
   H2O + Ala-Leu → L-Alanine + L-Leucine  (cytosol)
   Genes: 1358027_._3_._peg_._1471 or 1358027_._3_._peg_._1271

123. Secondary_alcohol:NAD+ oxidoreductase, EC 1.1.1.1
   NAD + Secondary alcohol ⇌ NADH + H+ + Ketone  (cytosol)
   Genes: 1358027_._3_._peg_._1568 or 1358027_._3_._peg_._1615 or 1358027_._3_._peg_._1684 or 1358027_._3_._peg_._328

124. myristoyl-lipoteichoic acid synthesis (n=24), linked, glucose substituted, EC 2.4.1.52
   24 UDP-glucose + Myristoyllipoteichoic acid (n=24), linked, unsubstituted ⇌ 24 UDP + Myristoyllipoteichoic acid (n=24), linked, glucose substituted  (cytosol)
   Genes: 1358027_._3_._peg_._83 or 1358027_._3_._peg_._84

125. Protein biosynthesis
   → Protein biosynthesis  (cytosol)
   Genes: (1358027_._3_._peg_._1144 or 1358027_._3_._peg_._1543) and 1358027_._3_._peg_._12 and 1358027_._3_._peg_._1231 and 1358027_._3_._peg_._1236 and 1358027_._3_._peg_._1248 and 1358027_._3_._peg_._1255 and 1358027_._3_._peg_._1273 and 1358027_._3_._peg_._1275 and 1358027_._3_._peg_._1287 and 1358027_._3_._peg_._1296 and 1358027_._3_._peg_._1303 and 1358027_._3_._peg_._1304 and 1358027_._3_._peg_._1316 and 1358027_._3_._peg_._1327 and 1358027_._3_._peg_._1328 and 1358027_._3_._peg_._1360 and 1358027_._3_._peg_._1388 and 1358027_._3_._peg_._1513 and 1358027_._3_._peg_._1514 and 1358027_._3_._peg_._1515 and 1358027_._3_._peg_._1523 and 1358027_._3_._peg_._1524 and 1358027_._3_._peg_._1529 and 1358027_._3_._peg_._1531 and 1358027_._3_._peg_._1532 and 1358027_._3_._peg_._1533 and 1358027_._3_._peg_._1537 and 1358027_._3_._peg_._1538 and 1358027_._3_._peg_._1539 and 1358027_._3_._peg_._1540 and 1358027_._3_._peg_._1541 and 1358027_._3_._peg_._1542 and 1358027_._3_._peg_._1544 and 1358027_._3_._peg_._1545 and 1358027_._3_._peg_._1546 and 1358027_._3_._peg_._1547 and 1358027_._3_._peg_._1548 and 1358027_._3_._peg_._1549 and 1358027_._3_._peg_._1550 and 1358027_._3_._peg_._1551 and 1358027_._3_._peg_._1552 and 1358027_._3_._peg_._1553 and 1358027_._3_._peg_._1554 and 1358027_._3_._peg_._1555 and 1358027_._3_._peg_._1556 and 1358027_._3_._peg_._1557 and 1358027_._3_._peg_._1559 and 1358027_._3_._peg_._1560 and 1358027_._3_._peg_._159 and 1358027_._3_._peg_._1880 and 1358027_._3_._peg_._1895 and 1358027_._3_._peg_._1919 and 1358027_._3_._peg_._1983 and 1358027_._3_._peg_._207 and 1358027_._3_._peg_._215 and 1358027_._3_._peg_._237 and 1358027_._3_._peg_._271 and 1358027_._3_._peg_._276 and 1358027_._3_._peg_._309 and 1358027_._3_._peg_._315 and 1358027_._3_._peg_._320 and 1358027_._3_._peg_._515 and 1358027_._3_._peg_._519 and 1358027_._3_._peg_._548 and 1358027_._3_._peg_._623 and 1358027_._3_._peg_._672 and 1358027_._3_._peg_._673 and 1358027_._3_._peg_._7 and 1358027_._3_._peg_._772 and 1358027_._3_._peg_._808 and 1358027_._3_._peg_._811 and 1358027_._3_._peg_._825 and 1358027_._3_._peg_._826 and 1358027_._3_._peg_._9 and 1358027_._3_._peg_._99